A KEGG organism pathway
Organism: Labrenzia sp. THAF35 (Prokaryotes > Bacteria > Alphaproteobacteria > Labrenzia) (part 3 of 10)
Derived from the reference map by orthology, which does not show that the pathway is active here.

[Reaction sequence 29]
(3) Dihydrolipoylprotein <=> Lipoylprotein. Dihydrolipoylprotein + NAD+ <=> Lipoylprotein + NADH + H+ (R03815, EC 1.8.1.4). Catalysed by dihydrolipoyl dehydrogenase: lpd1, lpd2.
(4) From the substrate of step 2: Glycine + Tetrahydrofolate <=> Ammonia + 5,10-Methylenetetrahydrofolate. Glycine + Tetrahydrofolate + NAD+ <=> 5,10-Methylenetetrahydrofolate + Ammonia + CO2 + NADH + H+ (R01221, EC 1.4.1.27). Catalysed by glycine cleavage system P protein (glycine dehydrogenase) subunit 1: gcvPA; glycine cleavage system P protein (glycine dehydrogenase) subunit 2: gcvPB; dihydrolipoyl dehydrogenase: lpd1, lpd2; glycine cleavage system T protein (aminomethyltransferase): gcvT1; glycine cleavage system H protein: gcvH (FIU93_00625).

[Reaction sequence 30]
(1) 3-Methyl-2-oxobutanoic acid + Acetyl-CoA <=> alpha-Isopropylmalate. alpha-Isopropylmalate + CoA <=> Acetyl-CoA + 3-Methyl-2-oxobutanoic acid + H2O (R01213, EC 2.3.3.13). Catalysed by 2-isopropylmalate synthase: leuA1 (FIU93_15070), leuA2 (FIU93_24100).
(2) alpha-Isopropylmalate => (2R,3S)-3-Isopropylmalate. alpha-Isopropylmalate <=> 2-Isopropylmaleate + H2O (R03968, EC 4.2.1.33). Catalysed by 3-isopropylmalate/(R)-2-methylmalate dehydratase large subunit: leuC (FIU93_06055); 3-isopropylmalate/(R)-2-methylmalate dehydratase small subunit: leuD (FIU93_06450). Then: (2R,3S)-3-Isopropylmalate <=> 2-Isopropylmaleate + H2O (R04001, EC 4.2.1.33). Catalysed by 3-isopropylmalate/(R)-2-methylmalate dehydratase large subunit: leuC; 3-isopropylmalate/(R)-2-methylmalate dehydratase small subunit: leuD.
(3) (2R,3S)-3-Isopropylmalate <=> 4-Methyl-2-oxopentanoate. (2R,3S)-3-Isopropylmalate + NAD+ <=> (2S)-2-Isopropyl-3-oxosuccinate + NADH + H+ (R04426, EC 1.1.1.85). Catalysed by 3-isopropylmalate dehydrogenase: leuB1 (FIU93_08625), leuB2 (FIU93_26750). Then: 4-Methyl-2-oxopentanoate + CO2 <=> (2S)-2-Isopropyl-3-oxosuccinate (R01652). Non-enzymatic.

[Reaction sequence 31 (genes listed for only part of it)]
(1) Acetyl-CoA <=> Malonyl-CoA. ATP + Acetyl-CoA + HCO3- <=> ADP + Orthophosphate + Malonyl-CoA (R00742, EC 6.4.1.2). Catalysed by acetyl-CoA carboxylase, biotin carboxylase subunit: accC (FIU93_19140); acetyl-CoA carboxylase carboxyl transferase subunit alpha: accA1 (FIU93_08220); acetyl-CoA carboxylase carboxyl transferase subunit beta: accD1 (FIU93_05775); acetyl-CoA carboxylase biotin carboxyl carrier protein: accB (FIU93_19145).
(2) Malonyl-CoA <=> Malonyl-[acyl-carrier protein]. Malonyl-CoA + Acyl-carrier protein <=> CoA + Malonyl-[acyl-carrier protein] (R01626, EC 2.3.1.39). Catalysed by [acyl-carrier-protein] S-malonyltransferase: fabD (FIU93_23890).
(3) From the substrate of step 1: Acetyl-CoA <=> Acetyl-[acyl-carrier protein]. Reaction R01624. No gene is listed for this step.
(4) Acetyl-[acyl-carrier protein] + Malonyl-[acyl-carrier protein] <=> Acetoacetyl-[acp]. Reaction R04355 (fabB, fabF1, fabF2), as in step 1 of reaction sequence 1.
* Alternative to steps 3-4: Acetyl-CoA + Malonyl-[acyl-carrier protein] <=> Acetoacetyl-[acp]. Acetyl-CoA + Malonyl-[acyl-carrier protein] <=> Acetoacetyl-[acp] + CoA + CO2 (R10707, EC 2.3.1.180). Catalysed by 3-oxoacyl-[acyl-carrier-protein] synthase III: fabH1 (FIU93_04280), fabH2 (FIU93_24630).

[Reaction sequence 32]
(1) D-Glucose 1-phosphate <=> dTDP-glucose. dTTP + D-Glucose 1-phosphate <=> Diphosphate + dTDP-glucose (R02328, EC 2.7.7.24). Catalysed by glucose-1-phosphate thymidylyltransferase: rmlA1 (FIU93_12485), rmlA2 (FIU93_24535).
(2) dTDP-glucose <=> dTDP-4-oxo-6-deoxy-D-glucose. dTDP-glucose <=> dTDP-4-oxo-6-deoxy-D-glucose + H2O (R06513, EC 4.2.1.46). Catalysed by dTDP-glucose 4,6-dehydratase: rffG2 (FIU93_13420), rffG3 (FIU93_24545).
(3) dTDP-4-oxo-6-deoxy-D-glucose <=> dTDP-4-dehydro-beta-L-rhamnose (R06514, EC 5.1.3.13). Catalysed by dTDP-4-dehydrorhamnose 3,5-epimerase: rmlC1 (FIU93_15770), rmlC2 (FIU93_24550).
(4) dTDP-4-dehydro-beta-L-rhamnose <=> dTDP-L-rhamnose. dTDP-L-rhamnose + NADP+ <=> dTDP-4-dehydro-beta-L-rhamnose + NADPH + H+ (R02777, EC 1.1.1.133). Catalysed by dTDP-4-dehydrorhamnose reductase: rmlD (FIU93_24540).

[Reaction sequence 33]
(1) Octanoyl-[acp] <=> [Lipoyl-carrier protein E2]-N6-octanoyl-L-lysine. Octanoyl-[acp] + Lipoyl-carrier protein E2 <=> [Lipoyl-carrier protein E2]-N6-octanoyl-L-lysine + Acyl-carrier protein (R12427, EC 2.3.1.181). Catalysed by lipoyl(octanoyl) transferase: lipB (FIU93_18750).
(2) [Lipoyl-carrier protein E2]-N6-octanoyl-L-lysine <=> Enzyme N6-(dihydrolipoyl)lysine. [Lipoyl-carrier protein E2]-N6-octanoyl-L-lysine + [Fe-S] cluster scaffold protein carrying a [4Fe-4S]2+ cluster + 2 S-Adenosyl-L-methionine + 2 Reduced [2Fe-2S] ferredoxin + 8 H+ <=> Enzyme N6-(dihydrolipoyl)lysine + [Fe-S] cluster scaffold protein + 2 Hydrogen sulfide + 4 Fe2+ + 2 L-Methionine + 2 5'-Deoxyadenosine + 2 Oxidized [2Fe-2S] ferredoxin (R12423, EC 2.8.1.8). Catalysed by lipoyl synthase: lipA (FIU93_20060).
(3) From the substrate of step 1: Octanoyl-[acp] <=> [Glycine cleavage system H]-N6-octanoyl-L-lysine. Octanoyl-[acp] + Glycine cleavage system H <=> [Glycine cleavage system H]-N6-octanoyl-L-lysine + Acyl-carrier protein (R12428, EC 2.3.1.181). Catalysed by lipoyl(octanoyl) transferase: lipB.
(4) [Glycine cleavage system H]-N6-octanoyl-L-lysine <=> Dihydrolipoylprotein. [Glycine cleavage system H]-N6-octanoyl-L-lysine + [Fe-S] cluster scaffold protein carrying a [4Fe-4S]2+ cluster + 2 S-Adenosyl-L-methionine + 2 Reduced [2Fe-2S] ferredoxin + 8 H+ <=> Dihydrolipoylprotein + [Fe-S] cluster scaffold protein + 2 Hydrogen sulfide + 4 Fe2+ + 2 L-Methionine + 2 5'-Deoxyadenosine + 2 Oxidized [2Fe-2S] ferredoxin (R12424, EC 2.8.1.8). Catalysed by lipoyl synthase: lipA.

[Reaction sequence 34]
(1) GMP <=> Guanosine. GMP + H2O <=> Guanosine + Orthophosphate (R01227, EC 3.1.3.5). Catalysed by 5'/3'-nucleotidase: surE; 5'-nucleotidase / UDP-sugar diphosphatase: yfkN3.
(2) Guanosine <=> Guanine. Guanosine + Orthophosphate <=> Guanine + alpha-D-Ribose 1-phosphate (R02147, EC 2.4.2.1). Catalysed by purine-nucleoside phosphorylase: xapA; purine-nucleoside/S-methyl-5'-thioadenosine phosphorylase / adenosine deaminase: yfiH.
(3) Guanine <=> Xanthine. Guanine + H2O <=> Xanthine + Ammonia (R01676, EC 3.5.4.3). Catalysed by guanine deaminase: guaD1 (FIU93_04945), guaD2 (FIU93_22140), guaD3 (FIU93_29010).
(4) Xanthine <=> Urate. Reaction R02103 (cutS1, kdhB, hcrA, pucD), as in step 7 of reaction sequence 18.

[Reaction sequence 35]
(1) 5-(2-Hydroxyethyl)-4-methylthiazole <=> 4-Methyl-5-(2-phosphooxyethyl)thiazole. ATP + 5-(2-Hydroxyethyl)-4-methylthiazole <=> ADP + 4-Methyl-5-(2-phosphooxyethyl)thiazole (R04448, EC 2.7.1.50). Catalysed by hydroxyethylthiazole kinase: thiM (FIU93_15585).
(2) New starting compound: 4-Amino-5-hydroxymethyl-2-methylpyrimidine <=> 4-Amino-2-methyl-5-(phosphooxymethyl)pyrimidine. ATP + 4-Amino-5-hydroxymethyl-2-methylpyrimidine <=> ADP + 4-Amino-2-methyl-5-(phosphooxymethyl)pyrimidine (R03471, EC 2.7.1.49). Catalysed by hydroxymethylpyrimidine/phosphomethylpyrimidine kinase: thiD (FIU93_15590).
(3) 4-Amino-2-methyl-5-(phosphooxymethyl)pyrimidine <=> 4-Amino-5-hydroxymethyl-2-methylpyrimidine diphosphate. ATP + 4-Amino-2-methyl-5-(phosphooxymethyl)pyrimidine <=> ADP + 4-Amino-5-hydroxymethyl-2-methylpyrimidine diphosphate (R04509, EC 2.7.4.7). Catalysed by hydroxymethylpyrimidine/phosphomethylpyrimidine kinase: thiD.
(4) 4-Amino-5-hydroxymethyl-2-methylpyrimidine diphosphate + 4-Methyl-5-(2-phosphooxyethyl)thiazole <=> Thiamin monophosphate. 4-Amino-5-hydroxymethyl-2-methylpyrimidine diphosphate + 4-Methyl-5-(2-phosphooxyethyl)thiazole <=> Diphosphate + Thiamin monophosphate (R03223, EC 2.5.1.3). Catalysed by thiamine-phosphate pyrophosphorylase: FIU93_10390, thiE (FIU93_23225).

[Reaction sequence 36]
(1) 3-Phospho-D-glycerate <=> 3-Phosphonooxypyruvate. 3-Phospho-D-glycerate + NAD+ <=> 3-Phosphonooxypyruvate + NADH + H+ (R01513, EC 1.1.1.95). Catalysed by D-3-phosphoglycerate dehydrogenase / 2-oxoglutarate reductase: serA2 (FIU93_10560), serA3 (FIU93_15320), slcC (FIU93_27535).
(2) 3-Phosphonooxypyruvate <=> O-Phospho-L-serine. O-Phospho-L-serine + 2-Oxoglutarate <=> 3-Phosphonooxypyruvate + L-Glutamate (R04173, EC 2.6.1.52). Catalysed by phosphoserine aminotransferase: serC (FIU93_10555).
(3) O-Phospho-L-serine <=> L-Serine. O-Phospho-L-serine + H2O <=> L-Serine + Orthophosphate (R00582, EC 3.1.3.3). Catalysed by phosphoserine phosphatase: serB (FIU93_15035).

[Reaction sequence 37]
(1) L-Glutamate <=> L-Glutamyl 5-phosphate. ATP + L-Glutamate <=> ADP + L-Glutamyl 5-phosphate (R00239, EC 2.7.2.11). Catalysed by glutamate 5-kinase: proB (FIU93_27460).
(2) L-Glutamyl 5-phosphate <=> L-Glutamate 5-semialdehyde. L-Glutamate 5-semialdehyde + Orthophosphate + NADP+ <=> L-Glutamyl 5-phosphate + NADPH + H+ (R03313, EC 1.2.1.41). Catalysed by glutamate-5-semialdehyde dehydrogenase: proA3 (FIU93_27455).
(3) L-Glutamate 5-semialdehyde <=> (S)-1-Pyrroline-5-carboxylate. L-Glutamate 5-semialdehyde <=> (S)-1-Pyrroline-5-carboxylate + H2O (R03314). Non-enzymatic.
(4) (S)-1-Pyrroline-5-carboxylate <=> L-Proline. L-Proline + NADP+ <=> (S)-1-Pyrroline-5-carboxylate + NADPH + H+ (R01251, EC 1.5.1.2). Catalysed by pyrroline-5-carboxylate reductase: proC1 (FIU93_09490), proC2 (FIU93_13085), proC3 (FIU93_28015).

[Reaction sequence 38]
(1) Propanoyl-CoA <=> (S)-Methylmalonyl-CoA. ATP + Propanoyl-CoA + HCO3- <=> ADP + Orthophosphate + (S)-Methylmalonyl-CoA (R01859, EC 6.4.1.3). Catalysed by propionyl-CoA carboxylase alpha subunit: accA3 (FIU93_18705); propionyl-CoA carboxylase beta subunit: accD2 (FIU93_18685).
(2) (S)-Methylmalonyl-CoA <=> (R)-Methylmalonyl-CoA. (R)-Methylmalonyl-CoA <=> (S)-Methylmalonyl-CoA (R02765, EC 5.1.99.1). Catalysed by methylmalonyl-CoA/ethylmalonyl-CoA epimerase: FIU93_19410.
(3) (R)-Methylmalonyl-CoA <=> Succinyl-CoA (R00833, EC 5.4.99.2). Catalysed by methylmalonyl-CoA mutase: mutA (FIU93_17230), mutB (FIU93_17235).

[Reaction sequence 39]
(1) alpha-D-Glucose <=> alpha-D-Glucose 6-phosphate. ATP + alpha-D-Glucose <=> ADP + alpha-D-Glucose 6-phosphate (R01786, EC 2.7.1.2). Catalysed by glucokinase: glk1 (FIU93_02355), glk2 (FIU93_04870).
(2) alpha-D-Glucose 6-phosphate <=> D-Glucose 1-phosphate. D-Glucose 1-phosphate <=> alpha-D-Glucose 6-phosphate (R00959, EC 5.4.2.2). Catalysed by phosphomannomutase / phosphoglucomutase: algC (FIU93_02255).
(3) D-Glucose 1-phosphate <=> UDP-glucose. UTP + D-Glucose 1-phosphate <=> Diphosphate + UDP-glucose (R00289, EC 2.7.7.9). Catalysed by UTP--glucose-1-phosphate uridylyltransferase: gtaB (FIU93_20485).

[Reaction sequence 40]
(1) Choline <=> Betaine aldehyde. Choline + Acceptor <=> Betaine aldehyde + Reduced acceptor (R01025, EC 1.1.99.1). Catalysed by choline dehydrogenase: betA1 (FIU93_01730).
(2) Betaine aldehyde <=> Betaine. Betaine aldehyde + NAD+ + H2O <=> Betaine + NADH + 2 H+ (R02565, EC 1.2.1.8). Catalysed by betaine-aldehyde dehydrogenase: betB1 (FIU93_01725), phdK (FIU93_07115). Alternatively: Betaine aldehyde + NADP+ + H2O <=> Betaine + NADPH + 2 H+ (R02566, EC 1.2.1.8). Catalysed by betaine-aldehyde dehydrogenase: betB1, phdK.

[Reaction sequence 41]
(1) Nitrate <=> Nitrite. Reaction R00798 (nasA, napA, napB), as in step 1 of reaction sequence 17.
(2) Nitrite <=> Ammonia. Ammonia + 3 NAD+ + 2 H2O <=> Nitrite + 3 NADH + 3 H+ (R00787, EC 1.7.1.4). Catalysed by nitrite reductase [NAD(P)H] small subunit: nasE2 (FIU93_18210); nitrite reductase [NAD(P)H] large subunit: nasD (FIU93_18205). Alternatively: Ammonia + 3 NADP+ + 2 H2O <=> Nitrite + 3 NADPH + 3 H+ (R00789, EC 1.7.1.4). Catalysed by nitrite reductase [NAD(P)H] small subunit: nasE2; nitrite reductase [NAD(P)H] large subunit: nasD.

[Reaction sequence 42]
(1) Phthalate <=> cis-4,5-Dihydroxycyclohexa-1(6),2-diene-1,2-dicarboxylate. Phthalate + Oxygen + NADH + H+ <=> cis-4,5-Dihydroxycyclohexa-1(6),2-diene-1,2-dicarboxylate + NAD+ (R03630, EC 1.14.12.7). Catalysed by phthalate 4,5-dioxygenase: pht1 (FIU93_07195); phthalate 4,5-dioxygenase reductase component: ophA1 (FIU93_07205).
(2) cis-4,5-Dihydroxycyclohexa-1(6),2-diene-1,2-dicarboxylate <=> 4,5-Dihydroxyphthalate. cis-4,5-Dihydroxycyclohexa-1(6),2-diene-1,2-dicarboxylate + NAD+ <=> 4,5-Dihydroxyphthalate + NADH + H+ (R05275, EC 1.3.1.64). Catalysed by phthalate 4,5-cis-dihydrodiol dehydrogenase: pht2 (FIU93_07210).
(3) 4,5-Dihydroxyphthalate <=> 3,4-Dihydroxybenzoate. 4,5-Dihydroxyphthalate <=> 3,4-Dihydroxybenzoate + CO2 (R01635, EC 4.1.1.55). Catalysed by 4,5-dihydroxyphthalate decarboxylase: pht3 (FIU93_07215).

[Reaction sequence 43]
(1) Phosphatidylethanolamine <=> Phosphatidyl-N-methylethanolamine. S-Adenosyl-L-methionine + Phosphatidylethanolamine <=> S-Adenosyl-L-homocysteine + Phosphatidyl-N-methylethanolamine (R02056, EC 2.1.1.17). Catalysed by phosphatidylethanolamine/phosphatidyl-N-methylethanolamine N-methyltransferase: FIU93_04030.
(2) Phosphatidyl-N-methylethanolamine <=> Phosphatidyl-N-dimethylethanolamine. S-Adenosyl-L-methionine + Phosphatidyl-N-methylethanolamine <=> S-Adenosyl-L-homocysteine + Phosphatidyl-N-dimethylethanolamine (R03424, EC 2.1.1.71). Catalysed by phosphatidylethanolamine/phosphatidyl-N-methylethanolamine N-methyltransferase: FIU93_04030.
(3) Phosphatidyl-N-dimethylethanolamine <=> Phosphatidylcholine. S-Adenosyl-L-methionine + Phosphatidyl-N-dimethylethanolamine <=> S-Adenosyl-L-homocysteine + Phosphatidylcholine (R01320, EC 2.1.1.71). Catalysed by phosphatidylethanolamine/phosphatidyl-N-methylethanolamine N-methyltransferase: FIU93_04030.

[Reaction sequence 44]
(1) Phosphatidate <=> CDP-diacylglycerol. CTP + Phosphatidate <=> Diphosphate + CDP-diacylglycerol (R01799, EC 2.7.7.41). Catalysed by phosphatidate cytidylyltransferase: cdsA1 (FIU93_16045), cdsA2 (FIU93_19515).
(2) CDP-diacylglycerol <=> Phosphatidylserine. CDP-diacylglycerol + L-Serine <=> CMP + Phosphatidylserine (R01800, EC 2.7.8.8). Catalysed by CDP-diacylglycerol---serine O-phosphatidyltransferase: FIU93_24050.
(3) Phosphatidylserine <=> Phosphatidylethanolamine. Phosphatidylserine <=> Phosphatidylethanolamine + CO2 (R02055, EC 4.1.1.65). Catalysed by phosphatidylserine decarboxylase: FIU93_24055.

[Reaction sequence 45]
(1) Carbamoyl phosphate + L-Ornithine <=> L-Citrulline. Carbamoyl phosphate + L-Ornithine <=> Orthophosphate + L-Citrulline (R01398, EC 2.1.3.3). Catalysed by ornithine carbamoyltransferase: argF (FIU93_28400).
(2) L-Citrulline + L-Aspartate <=> N-(L-Arginino)succinate. ATP + L-Citrulline + L-Aspartate <=> AMP + Diphosphate + N-(L-Arginino)succinate (R01954, EC 6.3.4.5). Catalysed by argininosuccinate synthase: argG (FIU93_08315).
(3) N-(L-Arginino)succinate <=> L-Arginine + Fumarate. N-(L-Arginino)succinate <=> Fumarate + L-Arginine (R01086, EC 4.3.2.1). Catalysed by argininosuccinate lyase: argH1 (FIU93_06250).

[Reaction sequence 46]
(1) D-Fructose 6-phosphate <=> D-Mannose 6-phosphate. D-Mannose 6-phosphate <=> D-Fructose 6-phosphate (R00772, EC 5.3.1.8). Catalysed by mannose-1-phosphate guanylyltransferase / mannose-6-phosphate isomerase: algA (FIU93_24000); mannose-6-phosphate isomerase: ce (FIU93_22235).
(2) D-Mannose 6-phosphate <=> D-Mannose 1-phosphate (R01818, EC 5.4.2.8). Catalysed by phosphomannomutase / phosphoglucomutase: algC.
(3) D-Mannose 1-phosphate <=> GDP-mannose. GTP + D-Mannose 1-phosphate <=> Diphosphate + GDP-mannose (R00885, EC 2.7.7.13). Catalysed by mannose-1-phosphate guanylyltransferase / mannose-6-phosphate isomerase: algA.

[Reaction sequence 47]
(1) L-Serine <=> O-Acetyl-L-serine. L-Serine + Acetyl-CoA <=> O-Acetyl-L-serine + CoA (R00586, EC 2.3.1.30). Catalysed by serine O-acetyltransferase: cysE1 (FIU93_17960).
(2) O-Acetyl-L-serine + Hydrogen sulfide <=> L-Cysteine. O-Acetyl-L-serine + Hydrogen sulfide <=> L-Cysteine + Acetate (R00897, EC 2.5.1.47). Catalysed by cysteine synthase: cysK1 (FIU93_05410), cysK2 (FIU93_16100), cysM (FIU93_21575).

[Reaction sequence 48]
(1) L-Arginine <=> L-Ornithine. L-Arginine + H2O <=> L-Ornithine + Urea (R00551, EC 3.5.3.1). Catalysed by arginase: arcA (FIU93_05745).
(2) L-Ornithine <=> Putrescine. L-Ornithine <=> Putrescine + CO2 (R00670, EC 4.1.1.17). Catalysed by ornithine decarboxylase: ldc1 (FIU93_14655), ldc2 (FIU93_17075).

[Reaction sequence 49]
(1) L-Glutamate <=> gamma-L-Glutamyl-L-cysteine. ATP + L-Glutamate + L-Cysteine <=> ADP + Orthophosphate + gamma-L-Glutamyl-L-cysteine (R00894, EC 6.3.2.2). Catalysed by glutamate---cysteine ligase: gshA (FIU93_01200); glutamate---cysteine ligase / carboxylate-amine ligase: ybdK (FIU93_21390).
(2) gamma-L-Glutamyl-L-cysteine <=> Glutathione. ATP + gamma-L-Glutamyl-L-cysteine + Glycine <=> ADP + Orthophosphate + Glutathione (R00497, EC 6.3.2.3). Catalysed by glutathione synthase: gshB (FIU93_05360).

[Reaction sequence 50]
(1) (S)-Malate <=> Pyruvate + CO2. (S)-Malate + NADP+ <=> Pyruvate + CO2 + NADPH + H+ (R00216, EC 1.1.1.40). Catalysed by malate dehydrogenase (oxaloacetate-decarboxylating)(NADP+): dme (FIU93_00400), tme (FIU93_05810).
(2) Pyruvate <=> Phosphoenolpyruvate. ATP + Pyruvate + Orthophosphate <=> AMP + Phosphoenolpyruvate + Diphosphate (R00206, EC 2.7.9.1). Catalysed by pyruvate, orthophosphate dikinase: ppdK (FIU93_17615).

[Reaction sequence 51]
(1) L-Proline <=> (S)-1-Pyrroline-5-carboxylate. L-Proline + Quinone <=> (S)-1-Pyrroline-5-carboxylate + Hydroquinone (R01253, EC 1.5.5.2). Catalysed by RHH-type transcriptional regulator, proline utilization regulon repressor / proline dehydrogenase / delta 1-pyrroline-5-carboxylate dehydrogenase: putA (FIU93_02365).
(2) (S)-1-Pyrroline-5-carboxylate <=> L-Glutamate 5-semialdehyde. L-Glutamate 5-semialdehyde <=> (S)-1-Pyrroline-5-carboxylate + H2O (R03314). Non-enzymatic.
(3) L-Glutamate 5-semialdehyde <=> L-Glutamate. L-Glutamate 5-semialdehyde + NADP+ + H2O <=> L-Glutamate + NADPH + H+ (R13148, EC 1.2.1.88). Catalysed by RHH-type transcriptional regulator, proline utilization regulon repressor / proline dehydrogenase / delta 1-pyrroline-5-carboxylate dehydrogenase: putA.

[Reaction sequence 52]
(1) GDP-mannose <=> GDP-4-dehydro-6-deoxy-D-mannose. GDP-mannose <=> GDP-4-dehydro-6-deoxy-D-mannose + H2O (R00888, EC 4.2.1.47). Catalysed by GDPmannose 4,6-dehydratase: gmd (FIU93_04525).
(2) GDP-4-dehydro-6-deoxy-D-mannose <=> GDP-L-fucose. GDP-L-fucose + NADP+ <=> GDP-4-dehydro-6-deoxy-D-mannose + NADPH + H+ (R05692, EC 1.1.1.271). Catalysed by GDP-L-fucose synthase: fcl (FIU93_04520).

[Reaction sequence 53]
(1) UDP-glucose <=> UDP-glucuronate. UDP-glucose + H2O + 2 NAD+ <=> UDP-glucuronate + 2 NADH + 2 H+ (R00286, EC 1.1.1.22). Catalysed by UDPglucose 6-dehydrogenase: tuaD (FIU93_27710).
(2) UDP-glucuronate <=> UDP-D-galacturonate (R01385, EC 5.1.3.6). Catalysed by UDP-glucuronate 4-epimerase: FIU93_26195.

[Reaction sequence 54 (genes listed for only part of it)]
(1) Palmitoyl-CoA <=> trans-Hexadec-2-enoyl-CoA. Palmitoyl-CoA + FAD <=> trans-Hexadec-2-enoyl-CoA + FADH2 (R01279, EC 1.3.8.7). Catalysed by acyl-CoA dehydrogenase: bbsG1 (FIU93_04460), bbsG2 (FIU93_14165), acrC1 (FIU93_14340), mmgC3 (FIU93_16075), FIU93_27225.
(2) trans-Hexadec-2-enoyl-CoA <=> (S)-3-Hydroxyhexadecanoyl-CoA. (S)-3-Hydroxyhexadecanoyl-CoA <=> trans-Hexadec-2-enoyl-CoA + H2O (R04738, EC 4.2.1.17). Catalysed by enoyl-CoA hydratase: echA1 (FIU93_04080); 3-hydroxyacyl-CoA dehydrogenase / enoyl-CoA hydratase / 3-hydroxybutyryl-CoA epimerase: fadJ2 (FIU93_27960).
(3) (S)-3-Hydroxyhexadecanoyl-CoA <=> 3-Oxopalmitoyl-CoA. (S)-3-Hydroxyhexadecanoyl-CoA + NAD+ <=> 3-Oxopalmitoyl-CoA + NADH + H+ (R04737, EC 1.1.1.35). Catalysed by 3-hydroxyacyl-CoA dehydrogenase / enoyl-CoA hydratase / 3-hydroxybutyryl-CoA epimerase: fadJ2; 3-hydroxyacyl-CoA dehydrogenase: fadJ1 (FIU93_04450), fadB (FIU93_30960).
(4) 3-Oxopalmitoyl-CoA <=> Tetradecanoyl-CoA + Acetyl-CoA. Reaction R03991. No gene is listed for this step.
(5) Tetradecanoyl-CoA <=> trans-Tetradec-2-enoyl-CoA. Tetradecanoyl-CoA + FAD <=> trans-Tetradec-2-enoyl-CoA + FADH2 (R03990, EC 1.3.8.7). Catalysed by acyl-CoA dehydrogenase: bbsG1, bbsG2, acrC1, mmgC3, FIU93_27225.
(6) trans-Tetradec-2-enoyl-CoA <=> (S)-3-Hydroxytetradecanoyl-CoA. (S)-3-Hydroxytetradecanoyl-CoA <=> trans-Tetradec-2-enoyl-CoA + H2O (R04740, EC 4.2.1.17). Catalysed by enoyl-CoA hydratase: echA1; 3-hydroxyacyl-CoA dehydrogenase / enoyl-CoA hydratase / 3-hydroxybutyryl-CoA epimerase: fadJ2.
(7) (S)-3-Hydroxytetradecanoyl-CoA <=> 3-Oxotetradecanoyl-CoA. (S)-3-Hydroxytetradecanoyl-CoA + NAD+ <=> 3-Oxotetradecanoyl-CoA + NADH (R04739, EC 1.1.1.35). Catalysed by 3-hydroxyacyl-CoA dehydrogenase / enoyl-CoA hydratase / 3-hydroxybutyryl-CoA epimerase: fadJ2; 3-hydroxyacyl-CoA dehydrogenase: fadJ1, fadB.
(8) 3-Oxotetradecanoyl-CoA <=> Lauroyl-CoA + Acetyl-CoA. Reaction R03858. No gene is listed for this step.
(9) Lauroyl-CoA <=> 2-trans-Dodecenoyl-CoA. Lauroyl-CoA + FAD <=> 2-trans-Dodecenoyl-CoA + FADH2 (R03857, EC 1.3.8.7). Catalysed by acyl-CoA dehydrogenase: bbsG1, bbsG2, acrC1, mmgC3, FIU93_27225.
(10) 2-trans-Dodecenoyl-CoA <=> (S)-3-Hydroxydodecanoyl-CoA. (S)-3-Hydroxydodecanoyl-CoA <=> 2-trans-Dodecenoyl-CoA + H2O (R04170, EC 4.2.1.17). Catalysed by enoyl-CoA hydratase: echA1; 3-hydroxyacyl-CoA dehydrogenase / enoyl-CoA hydratase / 3-hydroxybutyryl-CoA epimerase: fadJ2.
(11) (S)-3-Hydroxydodecanoyl-CoA <=> 3-Oxododecanoyl-CoA. (S)-3-Hydroxydodecanoyl-CoA + NAD+ <=> 3-Oxododecanoyl-CoA + NADH + H+ (R04741, EC 1.1.1.35). Catalysed by 3-hydroxyacyl-CoA dehydrogenase / enoyl-CoA hydratase / 3-hydroxybutyryl-CoA epimerase: fadJ2; 3-hydroxyacyl-CoA dehydrogenase: fadJ1, fadB.
(12) 3-Oxododecanoyl-CoA <=> Decanoyl-CoA + Acetyl-CoA. Reaction R04742. No gene is listed for this step.
(13) Decanoyl-CoA <=> trans-Dec-2-enoyl-CoA. Decanoyl-CoA + FAD <=> trans-Dec-2-enoyl-CoA + FADH2 (R04754, EC 1.3.8.7). Catalysed by acyl-CoA dehydrogenase: bbsG1, bbsG2, acrC1, mmgC3, FIU93_27225.
(14) trans-Dec-2-enoyl-CoA <=> (S)-Hydroxydecanoyl-CoA. (S)-Hydroxydecanoyl-CoA <=> trans-Dec-2-enoyl-CoA + H2O (R04744, EC 4.2.1.17). Catalysed by enoyl-CoA hydratase: echA1; 3-hydroxyacyl-CoA dehydrogenase / enoyl-CoA hydratase / 3-hydroxybutyryl-CoA epimerase: fadJ2.
(15) (S)-Hydroxydecanoyl-CoA <=> 3-Oxodecanoyl-CoA. (S)-Hydroxydecanoyl-CoA + NAD+ <=> 3-Oxodecanoyl-CoA + NADH + H+ (R04743, EC 1.1.1.35). Catalysed by 3-hydroxyacyl-CoA dehydrogenase: fadJ1, fadB.
(16) 3-Oxodecanoyl-CoA <=> Octanoyl-CoA + Acetyl-CoA. Reaction R03778. No gene is listed for this step.
(17) Octanoyl-CoA <=> trans-Oct-2-enoyl-CoA. Octanoyl-CoA + FAD <=> trans-Oct-2-enoyl-CoA + FADH2 (R03777, EC 1.3.8.7). Catalysed by acyl-CoA dehydrogenase: bbsG1, bbsG2, acrC1, mmgC3, FIU93_27225.
(18) trans-Oct-2-enoyl-CoA <=> (S)-3-Hydroxyoctanoyl-CoA. (S)-3-Hydroxyoctanoyl-CoA <=> trans-Oct-2-enoyl-CoA + H2O (R04746, EC 4.2.1.17). Catalysed by enoyl-CoA hydratase: echA1; 3-hydroxyacyl-CoA dehydrogenase / enoyl-CoA hydratase / 3-hydroxybutyryl-CoA epimerase: fadJ2.
(19) (S)-3-Hydroxyoctanoyl-CoA <=> 3-Oxooctanoyl-CoA. (S)-3-Hydroxyoctanoyl-CoA + NAD+ <=> 3-Oxooctanoyl-CoA + NADH + H+ (R04745, EC 1.1.1.35). Catalysed by 3-hydroxyacyl-CoA dehydrogenase / enoyl-CoA hydratase / 3-hydroxybutyryl-CoA epimerase: fadJ2; 3-hydroxyacyl-CoA dehydrogenase: fadJ1, fadB.
(20) 3-Oxooctanoyl-CoA <=> Hexanoyl-CoA + Acetyl-CoA. Reaction R04747. No gene is listed for this step.
(21) Hexanoyl-CoA <=> trans-Hex-2-enoyl-CoA. Hexanoyl-CoA + FAD <=> trans-Hex-2-enoyl-CoA + FADH2 (R04751, EC 1.3.8.7). Catalysed by acyl-CoA dehydrogenase: bbsG1, bbsG2, acrC1, mmgC3, FIU93_27225.
(22) trans-Hex-2-enoyl-CoA <=> (S)-Hydroxyhexanoyl-CoA. (S)-Hydroxyhexanoyl-CoA <=> trans-Hex-2-enoyl-CoA + H2O (R04749, EC 4.2.1.17). Catalysed by enoyl-CoA hydratase: echA1; 3-hydroxyacyl-CoA dehydrogenase / enoyl-CoA hydratase / 3-hydroxybutyryl-CoA epimerase: fadJ2.
(23) (S)-Hydroxyhexanoyl-CoA <=> 3-Oxohexanoyl-CoA. (S)-Hydroxyhexanoyl-CoA + NAD+ <=> 3-Oxohexanoyl-CoA + NADH + H+ (R04748, EC 1.1.1.35). Catalysed by 3-hydroxyacyl-CoA dehydrogenase / enoyl-CoA hydratase / 3-hydroxybutyryl-CoA epimerase: fadJ2; 3-hydroxyacyl-CoA dehydrogenase: fadJ1, fadB.
(24) 3-Oxohexanoyl-CoA <=> Butanoyl-CoA + Acetyl-CoA. Acetyl-CoA + Butanoyl-CoA <=> CoA + 3-Oxohexanoyl-CoA (R01177, EC 2.3.1.9). Catalysed by acetyl-CoA C-acetyltransferase: pcaF1 (FIU93_01705), thlA1 (FIU93_05105), phbA (FIU93_06615), bktB (FIU93_14180), fadA (FIU93_27950), thlA2 (FIU93_29195).
(25) Butanoyl-CoA <=> Crotonoyl-CoA. Butanoyl-CoA + FAD <=> FADH2 + Crotonoyl-CoA (R01175, EC 1.3.8.7). Catalysed by acyl-CoA dehydrogenase: bbsG1, bbsG2, acrC1, mmgC3, FIU93_27225.
(26) Crotonoyl-CoA <=> (S)-3-Hydroxybutanoyl-CoA. (S)-3-Hydroxybutanoyl-CoA <=> Crotonoyl-CoA + H2O (R03026, EC 4.2.1.150, 4.2.1.17). Catalysed by enoyl-CoA hydratase: echA1; short-chain-enoyl-CoA hydratase: paaF1 (FIU93_08830), paaF3 (FIU93_13760); 3-hydroxyacyl-CoA dehydrogenase / enoyl-CoA hydratase / 3-hydroxybutyryl-CoA epimerase: fadJ2.
(27) (S)-3-Hydroxybutanoyl-CoA <=> Acetoacetyl-CoA. (S)-3-Hydroxybutanoyl-CoA + NAD+ <=> Acetoacetyl-CoA + NADH + H+ (R01975, EC 1.1.1.35). Catalysed by 3-hydroxyacyl-CoA dehydrogenase / enoyl-CoA hydratase / 3-hydroxybutyryl-CoA epimerase: fadJ2; 3-hydroxyacyl-CoA dehydrogenase: fadJ1, fadB.
(28) Acetoacetyl-CoA <=> Acetyl-CoA. 2 Acetyl-CoA <=> CoA + Acetoacetyl-CoA (R00238, EC 2.3.1.9). Catalysed by acetyl-CoA C-acetyltransferase: pcaF1, thlA1, phbA, bktB, fadA, thlA2.

[Reaction sequence 55 (genes listed for only part of it)]
(1) Acetyl-CoA <=> Acetoacetyl-CoA. Reaction R00238 (pcaF1, thlA1, phbA, bktB, fadA, thlA2), as in step 28 of reaction sequence 54.
(2) Acetoacetyl-CoA <=> (R)-3-Hydroxybutanoyl-CoA. (R)-3-Hydroxybutanoyl-CoA + NADP+ <=> Acetoacetyl-CoA + NADPH + H+ (R01977, EC 1.1.1.36). Catalysed by acetoacetyl-CoA reductase: phbB (FIU93_06610).
(3) (R)-3-Hydroxybutanoyl-CoA <=> Crotonoyl-CoA. (R)-3-Hydroxybutanoyl-CoA <=> Crotonoyl-CoA + H2O (R03027, EC 4.2.1.55). Catalysed by 3-hydroxybutyryl-CoA dehydratase: phaJ1 (FIU93_00895), phaJ3 (FIU93_11245).
(4) Crotonoyl-CoA <=> (2S)-Ethylmalonyl-CoA. (2S)-Ethylmalonyl-CoA + NADP+ <=> Crotonoyl-CoA + CO2 + NADPH + H+ (R09291, EC 1.3.1.85). Catalysed by crotonyl-CoA carboxylase/reductase: ccrA1 (FIU93_08395).
(5) (2S)-Ethylmalonyl-CoA <=> (2R)-Ethylmalonyl-CoA (R09979, EC 5.1.99.1). Catalysed by methylmalonyl-CoA/ethylmalonyl-CoA epimerase: FIU93_19410.
(6) (2R)-Ethylmalonyl-CoA <=> (2S)-Methylsuccinyl-CoA (R09292, EC 5.4.99.63). Catalysed by ethylmalonyl-CoA mutase: scpA1 (FIU93_08400).
(7) (2S)-Methylsuccinyl-CoA <=> 2-Methylfumaryl-CoA. (2S)-Methylsuccinyl-CoA + Electron-transferring flavoprotein <=> 2-Methylfumaryl-CoA + Reduced electron-transferring flavoprotein (R09293, EC 1.3.8.12). Catalysed by (2S)-methylsuccinyl-CoA dehydrogenase: mmgC1 (FIU93_08975).
(8) 2-Methylfumaryl-CoA <=> L-erythro-3-Methylmalyl-CoA. L-erythro-3-Methylmalyl-CoA <=> 2-Methylfumaryl-CoA + H2O (R05076, EC 4.2.1.148). Catalysed by 2-methylfumaryl-CoA hydratase: FIU93_08255.
(9) L-erythro-3-Methylmalyl-CoA <=> Propanoyl-CoA + Glyoxylate. Propanoyl-CoA + Glyoxylate <=> L-erythro-3-Methylmalyl-CoA (R00934, EC 4.1.3.24). Catalysed by malyl-CoA/(S)-citramalyl-CoA lyase: mcl2 (FIU93_20440).
(10) Glyoxylate <=> L-Malyl-CoA. L-Malyl-CoA <=> Acetyl-CoA + Glyoxylate (R00473, EC 4.1.3.24). Catalysed by malyl-CoA/(S)-citramalyl-CoA lyase: mcl2.
(11) L-Malyl-CoA <=> (S)-Malate. Reaction R10612. No gene is listed for this step.
(12) From the product of step 9: Propanoyl-CoA <=> (S)-Methylmalonyl-CoA. Reaction R01859 (accA3, accD2), as in step 1 of reaction sequence 38.
(13) (S)-Methylmalonyl-CoA <=> (R)-Methylmalonyl-CoA. Reaction R02765 (FIU93_19410), as in step 2 of reaction sequence 38.
(14) (R)-Methylmalonyl-CoA <=> Succinyl-CoA. Reaction R00833 (mutA, mutB), as in step 3 of reaction sequence 38.

[Reaction sequence 56 (genes listed for only part of it)]
(1) Acetyl-CoA <=> Malonyl-CoA. Reaction R00742 (accC, accA1, accD1, accB), as in step 1 of reaction sequence 31.
(2) Malonyl-CoA <=> 3-Oxopropanoate. Reaction R00740. No gene is listed for this step.
(3) 3-Oxopropanoate <=> 3-Hydroxypropanoate. Reaction R09289. No gene is listed for this step.
(4) 3-Hydroxypropanoate <=> 3-Hydroxypropionyl-CoA. Reaction R09286. No gene is listed for this step.
(5) 3-Hydroxypropionyl-CoA <=> Propenoyl-CoA. 3-Hydroxypropionyl-CoA <=> Propenoyl-CoA + H2O (R03045, EC 4.2.1.17). Catalysed by enoyl-CoA hydratase: echA1; 3-hydroxyacyl-CoA dehydrogenase / enoyl-CoA hydratase / 3-hydroxybutyryl-CoA epimerase: fadJ2.
(6) Propenoyl-CoA <=> Propanoyl-CoA. Propanoyl-CoA + NADP+ <=> Propenoyl-CoA + NADPH + H+ (R00919, EC 1.3.1.-). Catalysed by acrylyl-CoA reductase (NADPH): acuI (FIU93_06695).
(7) Propanoyl-CoA <=> (S)-Methylmalonyl-CoA. Reaction R01859 (accA3, accD2), as in step 1 of reaction sequence 38.

This pathway is Metabolic pathways - Labrenzia sp. THAF35.
KEGG pathway labt01100
